Model Exported from COBRA Toolbox (LucaKristinas/msc-thesis-metabolism-to-ecology): Reactions with no subsystem
Organism: an organism or community that the file does not name
3 reactions and 16 genes.

1. CPS subunit synthesis
   UDPglucose + 2 UDPgalactose + 3 dTDP-L-rhamnose → 6 H+ + 3 UDP + 3 dTDP + Capsular polysaccharide subunit (Bifidobacteria specific)  (cytosol)
   Genes: I3242_01960 and I3242_09450 and I3242_09410 and I3242_09415 and I3242_09425 and I3242_01885 and I3242_01875 and I3242_01870 and I3242_01860 and I3242_02410 and I3242_02415 and I3242_01820 and I3242_01810 and I3242_09170 and I3242_01965 and I3242_01895

2. Biomass Rxn
   20.0314 ATP + 15.2188 H2O + 0.166976 L-Asparaginyl-tRNA(Asn) + 0.507959 L-Alanyl-tRNA(Ala) + 0.011702 Ammonium + 0.000335 Nicotinamide adenine dinucleotide phosphate - reduced + 0.000112 Nicotinamide adenine dinucleotide phosphate + 4.5e-05 Nicotinamide adenine dinucleotide - reduced + 0.001787 Nicotinamide adenine dinucleotide + 0.222668 L-Prolyl-tRNA(Pro) + 0.000279 Acetyl-CoA + 0.000168 Coenzyme A + 0.295197 L-Arginyl-tRNA(Arg) + 0.048519 L-Cysteinyl-tRNA(Cys) + 0.11693 L-Histidyl-tRNA(His) + 0.17531 L-Lysine-tRNA (Lys) + 9.8e-05 Succinyl-CoA + 0.000223 5,10-Methylenetetrahydrofolate + 0.000223 S-Adenosyl-L-methionine + 0.000223 5,6,7,8-Tetrahydrofolate + 0.000223 5-Methyltetrahydrofolate + 0.062542 L-Tryptophanyl-tRNA(Trp) + 0.000223 chorismate + 0.129147 L-Tyrosyl-tRNA(Tyr) + 0.420675 L-Leucyl-tRNA(Leu) + 0.376184 L-Valyl-tRNA(Val) + 0.259191 L-Isoleucyl-tRNA(Ile) + 0.290882 L-Glutamyl-tRNA(Glu) + 0.278511 L-Threonyl-tRNA(Thr) + 0.37212 Glycyl-tRNA(Gly) + 0.274671 L-Seryl-tRNA(Ser) + 0.311355 L-Aspartyl-tRNA(Asp) + 0.13065 L-Methionyl-tRNA (Met) + 0.167557 L-Phenylalanyl-tRNA(Phe) + 0.173917 L-Glutaminyl-tRNA(Gln) + 0.029901 UTP + 5.5e-05 Undecaprenyl diphosphate + 0.079033 Peptidoglycan subunit (A3_beta) + 2e-06 Biotin + 3.1e-05 Malonyl-CoA + 0.154865 Capsular polysaccharide subunit (Bifidobacteria specific) + 0.040848 CTP + 0.030386 phosphatidylglycerol (BIF-specific) + 0.021788 Compound 15 (BIF-specific glycophospholipid) + 0.047424 cardiolipin (BIF-specific) + 0.014942 Compound 17 (BIF-specific glycophospholipid) + 0.002931 Lipoteichoic acid (Bifido-specific) + 0.000223 Thiamine diphosphate + 0.052715 GTP + 0.000223 Pyridoxal 5'-phosphate + 0.000223 Riboflavin + 0.007021 Fe2+ + 0.000223 Adenosylcobalamin + 0.000223 10-Formyltetrahydrofolate + 0.037396 dCTP + 0.024416 dTTP + 0.024416 dATP + 0.0373963 dGTP + 0.004681 Chloride + 0.00312 Co2+ + 0.007801 magnesium + 0.00312 Mn2+ + 0.007021 Fe3+ + 0.00312 molybdate + 0.175525 potassium + 0.000223 Menaquinone 4 + 0.004681 Calcium + 0.00312 zinc + 0.00312 Cu2+ → 20 ADP + 20 H+ + 19.9961 Phosphate + 0.507959 tRNA(Ala) + 0.27849 Diphosphate + 0.166976 tRNA(Asn) + 0.222668 tRNA(Pro) + 0.295197 tRNA(Arg) + 0.048519 tRNA(Cys) + 0.11693 tRNA(His) + 0.17531 tRNA(Lys) + 0.062542 tRNA(Trp) + 0.129147 tRNA(Tyr) + 0.420675 tRNA(Leu) + 0.376184 tRNA(Val) + 0.259191 tRNA(Ile) + 0.290882 tRNA (Glu) + 0.278511 tRNA(Thr) + 0.37212 tRNA(Gly) + 0.274671 tRNA(Ser) + 0.311355 tRNA(Asp) + 0.13065 tRNA(Met) + 0.167557 tRNA(Phe) + 0.173917 tRNA(Gln)  (cytosol)

3. adenylate kinase (dform), EC 2.7.4.3
   dAMP + dATP ⇌ 2 dADP  (cytosol)

Genes: I3242_01960, I3242_09450, I3242_09410, I3242_09415, I3242_09425, I3242_01885, I3242_01875, I3242_01870, I3242_01860, I3242_02410, I3242_02415, I3242_01820, I3242_01810, I3242_09170, I3242_01965, I3242_01895